180_genome (pavan-kumar-s/community_modelling): lipoate salvage I
Organism: an organism or community that the file does not name
3 reactions.

1. ATP:lipoate adenylyltransferase, EC 6.3.1.20, 2.7.7.63
   ATP + Lipoate -> PPi + Lipoyl-AMP  (cytosol)

2. rxn07585, EC 6.3.1.20, 2.7.7.63
   Lipoyl-AMP + Apoprotein -> 2 H+ + AMP + Protein N6-(lipoyl)lysine  (cytosol)

3. ATP:lipoate adenylyltransferase, EC 6.3.1.20, 2.7.7.63
   ATP + (R)-Lipoic acid -> PPi + Lipoyl-AMP  (cytosol)